Others in Salmonella enterica subsp enterica serovar Agona str 21 H 10
Subsystem of AGORA2 Salmonella enterica subsp enterica serovar Agona str 21 H 10, a genome-scale metabolic model of Salmonella enterica subsp enterica serovar Agona str 21 H 10, version 2.01. It holds 7 reactions and 10 genes.

1. Carnityl-CoA dehydratse (CRNCDH), EC 4.2.1.149
   L-Carnitinyl-CoA <-> crotonobetainyl-CoA + Water  (cytosol)
   Genes: SA21_RS08910 or WP_000004376.1
   MetaNetX MNXR20191

2. 2,3-dihydroxybenzoate adenylate synthase (DHBS), EC 2.7.7.58
   2,3-Dihydroxybenzoate + ATP + proton -> (2,3-Dihydroxybenzoyl)adenylate + Diphosphate  (cytosol)
   Genes: SA21_RS16625
   MetaNetX MNXR1543

3. Protein arginine iminohydrolase (PARGIH)
   L-Arginyl-Protein + Water + proton <-> Ammonium + Protein L-citrulline  (cytosol)
   Genes: SA21_RS16970

4. NADPH protein-disulfide oxidoreductase (PRODTHLOX)
   Nicotinamide adenine dinucleotide phosphate + Protein dithiol <-> proton + Nicotinamide adenine dinucleotide phosphate - reduced + Protein disulfide  (cytosol)
   Genes: SA21_RS27250
   MetaNetX MNXR7442

5. Tricarballylate oxidase (TCBO)
   Ubiquinone-8 + Tricarballylate -> cis-Aconitate + Ubiquinol-8  (cytosol)
   Genes: SA21_RS15675 and SA21_RS15680
   MetaNetX MNXR80843

6. triphosphoribosyl-dephospho-CoA synthase (TPRDPCOAS)
   ATP + Dephospho-CoA + proton <-> Adenine + 2-(5-triphosphoribosyl)-3-dephospho-CoA  (cytosol)
   Genes: SA21_RS19275 or WP_000706208.1

7. Peptide-methionine thioredoxin-disulfide S-oxidoreductase (TRDOXOX)
   Water + Peptide-L-methionine + Oxidized thioredoxin <-> Peptide-L-methionine (R)-S-oxide + Reduced thioredoxin  (cytosol)
   Genes: SA21_RS20045
   MetaNetX MNXR85179